Path2Models BMID000000142747: Limonene and pinene degradation
Organism: Leptospira interrogans serogroup Icterohaemorrhagiae serovar Lai (strain IPAV)
2 reactions and 1 gene.
The model assigns no subsystems; reactions are grouped by the KEGG pathway of their KEGG reaction, so a group may be only a fragment of its pathway. Arrows are two-way because the pipeline did not curate directions.

1. trans-2-Methyl-5-isopropylhexa-2,5-dienoyl-CoA hydro-lyase, EC 4.2.1.17
   3-Hydroxy-2,6-dimethyl-5-methylene-heptanoyl-CoA ⇌ trans-2-Methyl-5-isopropylhexa-2,5-dienoyl-CoA + H2O  (intracellular)
   Genes: LIF_A0836
   KEGG R06412

2. cis-2-Methyl-5-isopropylhexa-2,5-dienoyl-CoA hydro-lyase, EC 4.2.1.17
   3-Hydroxy-2,6-dimethyl-5-methylene-heptanoyl-CoA ⇌ cis-2-Methyl-5-isopropylhexa-2,5-dienoyl-CoA + H2O  (intracellular)
   Genes: LIF_A0836
   KEGG R06411